Path2Models BMID000000141264: Chlorocyclohexane and chlorobenzene degradation
Organism: Acetobacter pasteurianus IFO 3283-12
6 reactions and 1 gene.
The model assigns no subsystems; reactions are grouped by the KEGG pathway of their KEGG reaction, so a group may be only a fragment of its pathway. Arrows are two-way because the pipeline did not curate directions.

1. 4-carboxymethylenebut-2-en-4-olide lactonohydrolase (MNXR60298_i), EC 3.1.1.45
   H2O + trans-dienelactone ⇌ H(+) + maleylacetate  (intracellular)
   Genes: APA12_17850

2. 4-Carboxymethylenebut-2-en-4-olide lactonohydrolase (MNXR10798_i), EC 3.1.1.45
   H2O + 4-carboxylatomethylenebut-2-en-4-olide ⇌ H(+) + maleylacetate  (intracellular)
   Genes: APA12_17850

3. 4-carboxymethylenebut-2-en-4-olide lactonohydrolase (MNXR60296_i), EC 3.1.1.45
   H2O + 2,5-dichloro-trans-dienelactone ⇌ H(+) + 2,5-dichloro-4-oxohex-2-enedioate(2-)  (intracellular)
   Genes: APA12_17850

4. R05511 (MNXR16163_i), EC 3.1.1.45
   H2O + cis-2-chloro-4-carboxylatomethylenebut-2-en-1,4-olide ⇌ H(+) + 2-chloromaleylacetate  (intracellular)
   Genes: APA12_17850

5. Protoanemonin lactonohydrolase (MNXR41907_i), EC 3.1.1.45
   H2O + protoanemonin ⇌ H(+) + cis-Acetylacrylate  (intracellular)
   Genes: APA12_17850

6. 2,3,5-trichlorodienelactone lactonohydrolase (MNXR61046_i), EC 3.1.1.45
   H2O + 2,3,5-Trichlorodienelactone ⇌ H(+) + 2,3,5-trichloromaleylacetic acid  (intracellular)
   Genes: APA12_17850